De Novo Triacylglycerol Biosynthesis TG(14:0/18:1(9Z)/15:0) (SMP0016465, PW017340)

Organism: Homo sapiens
Category: Metabolite Pathway / Metabolic

Summary:
A triglyceride (TG, triacylglycerol, TAG, or triacylglyceride) is an ester derived from glycerol and three fatty acids. Triglycerides are the main constituents of body fat in humans and other animals, as well as vegetable fat. They are also present in the blood to enable the bidirectional transference of adipose fat and blood glucose from the liver, and are a major component of human skin oils. (Wikipedia) De novo biosynthesis of triglycerides is also known as the phosphatidic acid pathway, and it is mainly associated with the liver and adipose tissue. All membrane-localized enzymes are coloured dark green in the image. First, dihydroxyacetone phosphate (or glycerone phosphate) from glycolysis is used by the cytosolic enzyme glycerol-3-phosphate dehydrogenase [NAD(+)] to synthesize sn-glycerol 3-phosphate. Second, the mitochondrial outer membrane enzyme glycerol-3-phosphate acyltransferase esterifies an acyl-group to the sn-1 position of sn-glycerol 3-phosphate to form 1-acyl-sn-glycerol 3-phosphate (lysophosphatidic acid or LPA). The next three steps are localized to the endoplasmic reticulum membrane. The enzyme 1-acyl-sn-glycerol-3-phosphate acyltransferase converts LPA into phosphatidic acid (1,2-diacyl-sn-glycerol 3-phosphate) by esterifying an acyl-group to the sn-2 position of the glycerol backbone. Next, magnesium-dependent phosphatidate phosphatase catalyzes the conversion of phosphatidic acid into diacylglycerol. Last, the enzyme diacylglycerol O-acyltransferase synthesizes triacylglycerol from diacylglycerol and a fatty acyl-CoA.

Steps:
1. NADH + Dihydroxyacetone phosphate + Hydrogen Ion => NAD + Glycerol 3-phosphate; catalysed by Glycerol-3-phosphate dehydrogenase [NAD(+)], cytoplasmic (GPD1)
2. Tetradecanoyl-CoA + Glycerol 3-phosphate => Coenzyme A + LPA(14:0/0:0); catalysed by Glycerol-3-phosphate acyltransferase 1, mitochondrial (GPAM)
3. Oleoyl-CoA + LPA(14:0/0:0) => Coenzyme A + PA(14:0/18:1(9Z)); catalysed by 1-acyl-sn-glycerol-3-phosphate acyltransferase alpha (AGPAT1)
4. Water + PA(14:0/18:1(9Z)) => DG(14:0/18:1(9Z)/0:0) + Phosphate; catalysed by Phosphatidate phosphatase LPIN1 (LPIN1)
5. DG(14:0/18:1(9Z)/0:0) + Pentadecanoyl-CoA => Coenzyme A + TG(14:0/18:1(9Z)/15:0); catalysed by Diacylglycerol O-acyltransferase 1 (DGAT1)

Linked pathways:
Glycolysis via Dihydroxyacetone phosphate

Proteins:
Glycerol-3-phosphate acyltransferase 1, mitochondrial (GPAM, Q9HCL2); Glycerol-3-phosphate dehydrogenase [NAD(+)], cytoplasmic (GPD1, P21695); 1-acyl-sn-glycerol-3-phosphate acyltransferase alpha (AGPAT1, Q99943); Diacylglycerol O-acyltransferase 1 (DGAT1, O75907); Phosphatidate phosphatase LPIN1 (LPIN1, Q14693)

Metabolites:
Coenzyme A; DG(14:0/18:1(9Z)/0:0); Dihydroxyacetone phosphate; Glycerol 3-phosphate; Hydrogen Ion; LPA(14:0/0:0); NAD; NADH; Oleoyl-CoA; PA(14:0/18:1(9Z)); Pentadecanoyl-CoA; Phosphate; TG(14:0/18:1(9Z)/15:0); Tetradecanoyl-CoA; Water

References:
PMID 18238778, PMID 21873652, PMID 16214399, PMID 8944226, PMID 24549054, PMID 7772607, PMID 14702039, PMID 17974005